Propanoate metabolism in an organism or community that the file does not name
Subsystem of SRR9275266.asm1 (Gibbons-Lab/2021_microbiome_course_data), a genome-scale metabolic model of an organism or community that the file does not name. It holds 5 reactions and 4 genes.
The model file names no subsystems; reactions are grouped by the subsystem or pathway that their identifiers have in BiGG, VMH, KEGG or MetaCyc, so a group may be only a fragment of its pathway.

- ATP + Coenzyme A + Propionate (n-C3:0) → AMP + Propanoyl-CoA + Diphosphate in the cytosol. Acetyl-CoA synthase (propionate) (EC 6.2.1.17), encoded by k79_144_28.
- Coenzyme A + Propionyladenylate ⇌ AMP + Propanoyl-CoA in the cytosol. PACPT_1, encoded by k79_144_28.
- ATP + Bicarbonate + Propanoyl-CoA → ADP + H+ + (S)-Methylmalonyl-CoA + Phosphate in the cytosol. Propionyl-CoA carboxylase (EC 6.4.1.3), encoded by k79_166_24 or k79_267_55 or (k79_166_24 and k79_166_25).
- ATP + Propionate (n-C3:0) ⇌ Propionyladenylate + Diphosphate in the cytosol. APAT_1, encoded by k79_144_28.
- Coenzyme A + (S)-Methylmalonate semialdehyde + Nicotinamide adenine dinucleotide → CO2 + Nicotinamide adenine dinucleotide - reduced + Propanoyl-CoA in the cytosol. (S)-Methylmalonate semialdehyde:NAD+ oxidoreductase (CoA-propanoylating) (EC 1.2.1.27), no gene assigned.

Genes: k79_144_28, k79_166_24, k79_267_55, k79_166_25